Glutathione metabolism in Escherichia coli O157 H7 str Sakai
Subsystem of AGORA2 Escherichia coli O157 H7 str Sakai, a genome-scale metabolic model of Escherichia coli O157 H7 str Sakai, version 2.01. It holds 8 reactions and 14 genes.

reaction | equation | compartment | EC | gene rule | PMID
5GLUP5T1: (5-Glutamyl)-peptide:amino-acid 5-glutamyltransferase | L-3-Cyanoalanine + L-glutamate + H+ <-> gamma-Glutamyl-beta-cyanoalanine + H2O | cytosol | 2.3.2.2 | 386585.9.peg.4484 | -
5GLUP5T2: (5-Glutamyl)-peptide:amino-acid 5-glutamyltransferase | L-3-Cyanoalanine + L-glutamate + 2 H+ -> gamma-Glutamyl-3-aminopropiononitrile + CO2 + H2O | cytosol | 2.3.2.2 | 386585.9.peg.4484 | -
AMPTASECG: Alanyl Aminopeptidase (Cys-Gly) | L-cysteinylglycine + H2O -> L-cysteine + Glycine | cytosol | 3.4.11.1, 3.4.11.2, 3.4.11.23, 3.4.13.-, 3.4.13.18 | (386585.9.peg.1021 and 386585.9.peg.1022) or 386585.9.peg.1137 or 386585.9.peg.271 or 386585.9.peg.3409 or 386585.9.peg.3540 or 386585.9.peg.366 or 386585.9.peg.5474 or 386585.9.peg.5527 | -
GLUCYS: Gamma-Glutamylcysteine Synthetase | ATP + L-cysteine + L-glutamate -> ADP + gamma-L-Glutamyl-L-cysteine + H+ + phosphate | cytosol | 6.3.2.2 | 386585.9.peg.3706 | -
GTHS: Glutathione Synthetase | ATP + gamma-L-Glutamyl-L-cysteine + Glycine -> ADP + Reduced glutathione + H+ + phosphate | cytosol | 6.3.2.3 | 386585.9.peg.3989 | -
GTHP: Glutathione Peroxidase | 2 Reduced glutathione + Hydrogen peroxide -> Oxidized glutathione + 2 H2O | cytosol | 1.11.1.9 | 386585.9.peg.2531 | -
GTHRD: glutathione disulfide reductase | 2 Reduced glutathione + NADP+ <-> Oxidized glutathione + H+ + NADPH | cytosol | 1.8.1.7 | 386585.9.peg.4566 | -
GGTA: Gamma-glutamyltransferase | L-cysteinylglycine + L-glutamate -> Reduced glutathione + H2O | cytosol | 2.3.2.2 | 386585.9.peg.4484 | -